# Microbial metabolism in diverse environments - Agrococcus sp. SGAir0287 (part 1 of 2)
KEGG pathway agg01120
Organism: Agrococcus sp. SGAir0287 (Prokaryotes > Bacteria > Actinomycetota > Agrococcus)
Projected from a reference pathway through KEGG orthologs, so not all of it need apply to this organism.
Class: Pathway map

Pentose phosphate pathway (Pentose phosphate cycle) (module M00004, complete in this genome):
1) beta-D-Glucose 6-phosphate <=> D-Glucono-1,5-lactone 6-phosphate. beta-D-Glucose 6-phosphate + NADP+ <=> D-Glucono-1,5-lactone 6-phosphate + NADPH + H+ (R02736, EC 1.1.1.363, 1.1.1.49). Catalysed by glucose-6-phosphate 1-dehydrogenase: C1N71_01040, C1N71_07335. Alternatively: beta-D-Glucose 6-phosphate + NAD+ <=> D-Glucono-1,5-lactone 6-phosphate + NADH + H+ (R10907, EC 1.1.1.363). Catalysed by glucose-6-phosphate 1-dehydrogenase: C1N71_01040, C1N71_07335.
2) D-Glucono-1,5-lactone 6-phosphate <=> 6-Phospho-D-gluconate. D-Glucono-1,5-lactone 6-phosphate + H2O <=> 6-Phospho-D-gluconate (R02035, EC 3.1.1.31). Catalysed by 6-phosphogluconolactonase: pgl (C1N71_07345).
3) 6-Phospho-D-gluconate <=> D-Ribulose 5-phosphate. 6-Phospho-D-gluconate + NADP+ <=> D-Ribulose 5-phosphate + CO2 + NADPH + H+ (R01528, EC 1.1.1.44). Catalysed by 6-phosphogluconate dehydrogenase: gnd (C1N71_00015), C1N71_03895. Alternatively: 6-Phospho-D-gluconate + NAD+ <=> D-Ribulose 5-phosphate + CO2 + NADH + H+ (R10221, EC 1.1.1.343). Catalysed by 6-phosphogluconate dehydrogenase: gnd, C1N71_03895.
4) D-Ribulose 5-phosphate <=> D-Xylulose 5-phosphate (R01529, EC 5.1.3.1). Catalysed by ribulose-phosphate 3-epimerase: C1N71_00970, rpe (C1N71_07570).
5) From the product of step 3: D-Ribulose 5-phosphate <=> D-Ribose 5-phosphate. D-Ribose 5-phosphate <=> D-Ribulose 5-phosphate (R01056, EC 5.3.1.6). Catalysed by ribose 5-phosphate isomerase B: C1N71_00380, C1N71_05980, C1N71_10435.
6) D-Ribose 5-phosphate + D-Xylulose 5-phosphate <=> Sedoheptulose 7-phosphate + D-Glyceraldehyde 3-phosphate. Sedoheptulose 7-phosphate + D-Glyceraldehyde 3-phosphate <=> D-Ribose 5-phosphate + D-Xylulose 5-phosphate (R01641, EC 2.2.1.1). Catalysed by transketolase: C1N71_07320, C1N71_13395, C1N71_13400, C1N71_14060.
7) Sedoheptulose 7-phosphate + D-Glyceraldehyde 3-phosphate <=> D-Erythrose 4-phosphate + D-Fructose 6-phosphate (R08575, EC 2.2.1.2). Catalysed by transaldolase: C1N71_01005, tal (C1N71_07325).
8) D-Erythrose 4-phosphate + D-Xylulose 5-phosphate <=> D-Fructose 6-phosphate + D-Glyceraldehyde 3-phosphate. D-Fructose 6-phosphate + D-Glyceraldehyde 3-phosphate <=> D-Erythrose 4-phosphate + D-Xylulose 5-phosphate (R01067, EC 2.2.1.1). Catalysed by transketolase: C1N71_07320, C1N71_13395, C1N71_13400, C1N71_14060.
9) D-Fructose 6-phosphate <=> alpha-D-Glucose 6-phosphate. alpha-D-Glucose 6-phosphate <=> D-Fructose 6-phosphate (R13199, EC 5.3.1.9). Catalysed by glucose-6-phosphate isomerase: C1N71_07330.
10) alpha-D-Glucose 6-phosphate <=> beta-D-Glucose 6-phosphate (R02739, EC 5.3.1.9). Catalysed by glucose-6-phosphate isomerase: C1N71_07330.

Methylcitrate cycle (module M00982, complete in this genome):
1) Oxaloacetate + Propanoyl-CoA <=> 2-Methylcitrate. 2-Methylcitrate + CoA <=> Propanoyl-CoA + Oxaloacetate + H2O (R00931, EC 2.3.3.5). Catalysed by 2-methylcitrate synthase: C1N71_06340.
2) 2-Methylcitrate <=> 2-Methyl-trans-aconitate. Reaction R11263. No gene is listed for this step.
3) 2-Methyl-trans-aconitate <=> (Z)-But-2-ene-1,2,3-tricarboxylate. Reaction R11264. No gene is listed for this step.
* Alternative to steps 2-3: 2-Methylcitrate <=> (Z)-But-2-ene-1,2,3-tricarboxylate. 2-Methylcitrate <=> (Z)-But-2-ene-1,2,3-tricarboxylate + H2O (R04424, EC 4.2.1.79). Catalysed by 2-methylcitrate dehydratase: C1N71_06350.
4) (Z)-But-2-ene-1,2,3-tricarboxylate <=> (2S,3R)-3-Hydroxybutane-1,2,3-tricarboxylate. (2S,3R)-3-Hydroxybutane-1,2,3-tricarboxylate <=> (Z)-But-2-ene-1,2,3-tricarboxylate + H2O (R04425, EC 4.2.1.99). Catalysed by aconitate hydratase A / 2-methylisocitrate dehydratase: acnA (C1N71_07900).
5) (2S,3R)-3-Hydroxybutane-1,2,3-tricarboxylate <=> Succinate. (2S,3R)-3-Hydroxybutane-1,2,3-tricarboxylate <=> Pyruvate + Succinate (R00409, EC 4.1.3.30). Catalysed by methylisocitrate lyase: prpB (C1N71_06345).
6) Succinate <=> Fumarate. Quinone + Succinate <=> Hydroquinone + Fumarate (R02164, EC 1.3.5.1). Catalysed by succinate dehydrogenase flavoprotein subunit: C1N71_03430; succinate dehydrogenase iron-sulfur subunit: C1N71_03425; succinate dehydrogenase cytochrome b subunit: sdhC (C1N71_03440); succinate dehydrogenase membrane anchor subunit: sdhD (C1N71_03435).
7) Fumarate <=> (S)-Malate. (S)-Malate <=> Fumarate + H2O (R01082, EC 4.2.1.2). Catalysed by fumarate hydratase, class II: aspA (C1N71_10490).
8) (S)-Malate <=> Oxaloacetate. (S)-Malate + Quinone <=> Oxaloacetate + Hydroquinone (R00361, EC 1.1.5.4). Catalysed by malate dehydrogenase (quinone): C1N71_03110.

Phosphate acetyltransferase-acetate kinase pathway, acetyl-CoA => acetate (module M00579, complete in this genome):
1) Acetyl-CoA <=> Acetyl phosphate. Acetyl-CoA + Orthophosphate <=> CoA + Acetyl phosphate (R00230, EC 2.3.1.8). Catalysed by phosphate acetyltransferase: C1N71_03055.
2) Acetyl phosphate <=> Acetate. ATP + Acetate <=> ADP + Acetyl phosphate (R00315, EC 2.7.2.1). Catalysed by acetate kinase: C1N71_03060.

Reductive pentose phosphate cycle (Calvin cycle) (module M00165, partly present):
1) CO2 + D-Ribulose 1,5-bisphosphate <=> 3-Phospho-D-glycerate. Reaction R00024. No gene is listed for this step.
2) 3-Phospho-D-glycerate <=> 3-Phospho-D-glyceroyl phosphate. ATP + 3-Phospho-D-glycerate <=> ADP + 3-Phospho-D-glyceroyl phosphate (R01512, EC 2.7.2.3). Catalysed by phosphoglycerate kinase: pgk (C1N71_07365).
3) 3-Phospho-D-glyceroyl phosphate <=> D-Glyceraldehyde 3-phosphate. D-Glyceraldehyde 3-phosphate + Orthophosphate + NAD+ <=> 3-Phospho-D-glyceroyl phosphate + NADH + H+ (R01061, EC 1.2.1.12). Catalysed by glyceraldehyde 3-phosphate dehydrogenase (phosphorylating): gap (C1N71_07370), C1N71_09065.
4) D-Glyceraldehyde 3-phosphate <=> Glycerone phosphate (R01015, EC 5.3.1.1). Catalysed by triosephosphate isomerase (TIM): C1N71_07360.
5) D-Glyceraldehyde 3-phosphate + Glycerone phosphate <=> D-Fructose 1,6-bisphosphate. D-Fructose 1,6-bisphosphate <=> Glycerone phosphate + D-Glyceraldehyde 3-phosphate (R01068, EC 4.1.2.13). Catalysed by fructose-bisphosphate aldolase, class II: C1N71_10445.
6) D-Fructose 1,6-bisphosphate <=> D-Fructose 6-phosphate. D-Fructose 1,6-bisphosphate + H2O <=> D-Fructose 6-phosphate + Orthophosphate (R00762, EC 3.1.3.11). Catalysed by fructose-1,6-bisphosphatase II: glpX (C1N71_10365).
7) D-Fructose 6-phosphate + D-Glyceraldehyde 3-phosphate <=> D-Erythrose 4-phosphate + D-Xylulose 5-phosphate. Reaction R01067 (C1N71_07320, C1N71_13395, C1N71_13400, C1N71_14060), as in step 8 of module M00004.
8) D-Erythrose 4-phosphate + Glycerone phosphate <=> Sedoheptulose 1,7-bisphosphate. Sedoheptulose 1,7-bisphosphate <=> Glycerone phosphate + D-Erythrose 4-phosphate (R01829, EC 4.1.2.13). Catalysed by fructose-bisphosphate aldolase, class II: C1N71_10445.
9) From the product of step 7: D-Erythrose 4-phosphate + D-Fructose 6-phosphate <=> Sedoheptulose 7-phosphate + D-Glyceraldehyde 3-phosphate. Reaction R08575 (C1N71_01005, tal), as in step 7 of module M00004.
10) From the product of step 8: Sedoheptulose 1,7-bisphosphate <=> Sedoheptulose 7-phosphate. Reaction R01845. No gene is listed for this step.
11) Sedoheptulose 7-phosphate + D-Glyceraldehyde 3-phosphate <=> D-Ribose 5-phosphate + D-Xylulose 5-phosphate. Reaction R01641 (C1N71_07320, C1N71_13395, C1N71_13400, C1N71_14060), as in step 6 of module M00004.
12) D-Ribose 5-phosphate <=> D-Ribulose 5-phosphate. Reaction R01056 (C1N71_00380, C1N71_05980, C1N71_10435), as in step 5 of module M00004.
13) From the product of step 11: D-Xylulose 5-phosphate <=> D-Ribulose 5-phosphate. Reaction R01529 (C1N71_00970, rpe), as in step 4 of module M00004.
14) D-Ribulose 5-phosphate <=> D-Ribulose 1,5-bisphosphate. Reaction R01523. No gene is listed for this step.

Phenylacetate degradation, phenylaxetate => acetyl-CoA/succinyl-CoA (module M00878, partly present):
1) Phenylacetic acid <=> Phenylacetyl-CoA. ATP + Phenylacetic acid + CoA <=> AMP + Diphosphate + Phenylacetyl-CoA (R02539, EC 6.2.1.30). Catalysed by phenylacetate-CoA ligase: paaF (C1N71_13880).
2) Phenylacetyl-CoA <=> 2-(1,2-Epoxy-1,2-dihydrophenyl)acetyl-CoA. Phenylacetyl-CoA + Oxygen + NADPH + H+ <=> 2-(1,2-Epoxy-1,2-dihydrophenyl)acetyl-CoA + H2O + NADP+ (R09838, EC 1.14.13.149). Catalysed by ring-1,2-phenylacetyl-CoA epoxidase subunit PaaA: C1N71_13890; ring-1,2-phenylacetyl-CoA epoxidase subunit PaaB: C1N71_13895; ring-1,2-phenylacetyl-CoA epoxidase subunit PaaE: paaK (C1N71_13905).
3) 2-(1,2-Epoxy-1,2-dihydrophenyl)acetyl-CoA <=> 2-Oxepin-2(3H)-ylideneacetyl-CoA. Reaction R09837. No gene is listed for this step.
4) 2-Oxepin-2(3H)-ylideneacetyl-CoA <=> 3-Oxo-5,6-dehydrosuberyl-CoA semialdehyde. 2-Oxepin-2(3H)-ylideneacetyl-CoA + H2O <=> 3-Oxo-5,6-dehydrosuberyl-CoA semialdehyde (R09836, EC 3.3.2.12). Catalysed by oxepin-CoA hydrolase / 3-oxo-5,6-dehydrosuberyl-CoA semialdehyde dehydrogenase: C1N71_13825.
5) 3-Oxo-5,6-dehydrosuberyl-CoA semialdehyde <=> 3-Oxo-5,6-dehydrosuberyl-CoA. 3-Oxo-5,6-dehydrosuberyl-CoA semialdehyde + NADP+ + H2O <=> 3-Oxo-5,6-dehydrosuberyl-CoA + NADPH + H+ (R09820, EC 1.2.1.91). Catalysed by oxepin-CoA hydrolase / 3-oxo-5,6-dehydrosuberyl-CoA semialdehyde dehydrogenase: C1N71_13825.
6) 3-Oxo-5,6-dehydrosuberyl-CoA <=> 5-Carboxy-2-pentenoyl-CoA. Reaction R09839. No gene is listed for this step.
7) 5-Carboxy-2-pentenoyl-CoA <=> (3S)-3-Hydroxyadipyl-CoA. 5-Carboxy-2-pentenoyl-CoA + H2O <=> (3S)-3-Hydroxyadipyl-CoA (R06942, EC 4.2.1.17). Catalysed by enoyl-CoA hydratase: C1N71_02260.
8) (3S)-3-Hydroxyadipyl-CoA <=> 3-Oxoadipyl-CoA. (3S)-3-Hydroxyadipyl-CoA + NAD+ <=> 3-Oxoadipyl-CoA + NADH + H+ (R06941, EC 1.1.1.157). Catalysed by 3-hydroxybutyryl-CoA dehydrogenase: C1N71_05185, C1N71_10380, C1N71_13820.
9) 3-Oxoadipyl-CoA <=> Succinyl-CoA. Succinyl-CoA + Acetyl-CoA <=> CoA + 3-Oxoadipyl-CoA (R00829, EC 2.3.1.16). Catalysed by acetyl-CoA acyltransferase: C1N71_07865, C1N71_10775.

Further reactions:
* Acetyl-CoA <=> Malonyl-CoA. ATP + Acetyl-CoA + HCO3- <=> ADP + Orthophosphate + Malonyl-CoA (R00742, EC 6.4.1.2). Catalysed by acetyl-CoA/propionyl-CoA/long-chain acyl-CoA carboxylase, biotin carboxylase, biotin carboxyl carrier protein: C1N71_03575, C1N71_07405.
* 3-Hydroxypropionyl-CoA <=> Propenoyl-CoA. 3-Hydroxypropionyl-CoA <=> Propenoyl-CoA + H2O (R03045, EC 4.2.1.17). Catalysed by enoyl-CoA hydratase: C1N71_02260.
* Propanoyl-CoA <=> (S)-Methylmalonyl-CoA. ATP + Propanoyl-CoA + HCO3- <=> ADP + Orthophosphate + (S)-Methylmalonyl-CoA (R01859, EC 6.4.1.3). Catalysed by acetyl-CoA/propionyl-CoA/long-chain acyl-CoA carboxylase, biotin carboxylase, biotin carboxyl carrier protein: C1N71_03575, C1N71_07405; propionyl-CoA/long-chain acyl-CoA carboxylase carboxyl transferase subunit: C1N71_03630.
* Crotonoyl-CoA <=> (S)-3-Hydroxybutanoyl-CoA. (S)-3-Hydroxybutanoyl-CoA <=> Crotonoyl-CoA + H2O (R03026, EC 4.2.1.17). Catalysed by enoyl-CoA hydratase: C1N71_02260.
* Acetoacetyl-CoA <=> Acetyl-CoA. 2 Acetyl-CoA <=> CoA + Acetoacetyl-CoA (R00238, EC 2.3.1.16, 2.3.1.9). Catalysed by acetyl-CoA C-acetyltransferase: C1N71_08885; acetyl-CoA acyltransferase: C1N71_07865, C1N71_10775.
* Catechol <=> 2-Hydroxymuconate semialdehyde. Catechol + Oxygen <=> 2-Hydroxymuconate semialdehyde (R00816, EC 1.13.11.2). Catalysed by catechol 2,3-dioxygenase: C1N71_06335.
* 4-Methylcatechol <=> 2-Hydroxy-5-methyl-cis,cis-muconic semialdehyde. 4-Methylcatechol + Oxygen <=> 2-Hydroxy-5-methyl-cis,cis-muconic semialdehyde (R05295, EC 1.13.11.2). Catalysed by catechol 2,3-dioxygenase: C1N71_06335.
* Pyruvate <=> Oxaloacetate. ATP + Pyruvate + HCO3- <=> ADP + Orthophosphate + Oxaloacetate (R00344, EC 6.4.1.1). Catalysed by pyruvate carboxylase: C1N71_08835.
* Succinate <=> Succinyl-CoA. ATP + Succinate + CoA <=> ADP + Orthophosphate + Succinyl-CoA (R00405, EC 6.2.1.5). Catalysed by succinyl-CoA synthetase alpha subunit: C1N71_11555; succinyl-CoA synthetase beta subunit: C1N71_11560.
* 2-Oxoglutarate <=> Isocitrate. Isocitrate + NADP+ <=> 2-Oxoglutarate + CO2 + NADPH + H+ (R00267, EC 1.1.1.42). Catalysed by isocitrate dehydrogenase: C1N71_11540.
* Isocitrate <=> cis-Aconitate. Isocitrate <=> cis-Aconitate + H2O (R01900, EC 4.2.1.3). Catalysed by aconitate hydratase A / 2-methylisocitrate dehydratase: acnA.
* cis-Aconitate <=> Citrate. Citrate <=> cis-Aconitate + H2O (R01325, EC 4.2.1.3). Catalysed by aconitate hydratase A / 2-methylisocitrate dehydratase: acnA.
* Oxaloacetate + Acetyl-CoA <=> Citrate. Citrate + CoA <=> Acetyl-CoA + H2O + Oxaloacetate (R00351, EC 2.3.3.1, 2.3.3.5). Catalysed by citrate synthase: C1N71_04810; 2-methylcitrate synthase: C1N71_06340.
* Isocitrate <=> Oxalosuccinate. Isocitrate + NADP+ <=> Oxalosuccinate + NADPH + H+ (R01899, EC 1.1.1.42). Catalysed by isocitrate dehydrogenase: C1N71_11540.
* Oxalosuccinate <=> 2-Oxoglutarate. Oxalosuccinate <=> 2-Oxoglutarate + CO2 (R00268, EC 1.1.1.42). Catalysed by isocitrate dehydrogenase: C1N71_11540.
* 2-Oxoglutarate <=> L-Glutamate. L-Glutamate + NADP+ + H2O <=> 2-Oxoglutarate + Ammonia + NADPH + H+ (R00248, EC 1.4.1.13). Catalysed by glutamate synthase (NADPH) large chain: C1N71_07510; glutamate synthase (NADPH) small chain: gltD (C1N71_07505).
* 5-Aminopentanoate <=> 5-Oxopentanoate. 5-Aminopentanoate + 2-Oxoglutarate <=> 5-Oxopentanoate + L-Glutamate (R02274, EC 2.6.1.48). Catalysed by 4-aminobutyrate aminotransferase / (S)-3-amino-2-methylpropionate transaminase / 5-aminovalerate transaminase: gabT (C1N71_03320), C1N71_09725.
* 5-Oxopentanoate <=> Glutarate. 5-Oxopentanoate + NAD+ + H2O <=> Glutarate + NADH + H+ (R02401, EC 1.2.1.20). Catalysed by succinate-semialdehyde dehydrogenase / glutarate-semialdehyde dehydrogenase: C1N71_00240, C1N71_00795, C1N71_03325, C1N71_11365.
* Glutaryl-CoA <=> Crotonoyl-CoA. Glutaryl-CoA + Electron-transferring flavoprotein <=> Crotonoyl-CoA + Reduced electron-transferring flavoprotein + CO2 (R02488, EC 1.3.8.6). Catalysed by glutaryl-CoA dehydrogenase: C1N71_00235, C1N71_03780.
* Glycine <=> L-Serine. 5,10-Methylenetetrahydrofolate + Glycine + H2O <=> Tetrahydrofolate + L-Serine (R00945, EC 2.1.2.1). Catalysed by glycine hydroxymethyltransferase: C1N71_11315.
* D-Glycerate <=> 2-Phospho-D-glycerate. D-Glycerate + ATP <=> 2-Phospho-D-glycerate + ADP (R08572, EC 2.7.1.165). Catalysed by glycerate 2-kinase: C1N71_14050.
* 2-Phospho-D-glycerate <=> Phosphoenolpyruvate. 2-Phospho-D-glycerate <=> Phosphoenolpyruvate + H2O (R00658, EC 4.2.1.11). Catalysed by enolase 1/2/3: C1N71_04015.
* trans-Cinnamate <=> cis-3-(3-Carboxyethenyl)-3,5-cyclohexadiene-1,2-diol. trans-Cinnamate + Oxygen + NADH + H+ <=> cis-3-(3-Carboxyethenyl)-3,5-cyclohexadiene-1,2-diol + NAD+ (R06783, EC 1.14.12.19). Catalysed by 3-phenylpropionate/trans-cinnamate dioxygenase ferredoxin component: C1N71_07290.
* 5,10-Methylenetetrahydromethanopterin <=> 5-Methyl-5,6,7,8-tetrahydromethanopterin. 5,10-Methylenetetrahydromethanopterin + Reduced coenzyme F420 <=> 5-Methyl-5,6,7,8-tetrahydromethanopterin + Coenzyme F420 (R04464, EC 1.5.98.2). Catalysed by 5,10-methylenetetrahydromethanopterin reductase: C1N71_12800.
* Acetate <=> Acetyl-CoA. ATP + Acetate + CoA <=> AMP + Diphosphate + Acetyl-CoA (R00235, EC 6.2.1.1). Catalysed by acetyl-CoA synthetase: acs (C1N71_02070), acs (C1N71_03145).
* 10-Formyltetrahydrofolate <=> 5,10-Methenyltetrahydrofolate. 5,10-Methenyltetrahydrofolate + H2O <=> 10-Formyltetrahydrofolate + H+ (R01655, EC 3.5.4.9). Catalysed by methylenetetrahydrofolate dehydrogenase (NADP+) / methenyltetrahydrofolate cyclohydrolase: C1N71_11310, C1N71_12595.
* 5,10-Methenyltetrahydrofolate <=> 5,10-Methylenetetrahydrofolate. 5,10-Methylenetetrahydrofolate + NADP+ <=> 5,10-Methenyltetrahydrofolate + NADPH (R01220, EC 1.5.1.5). Catalysed by methylenetetrahydrofolate dehydrogenase (NADP+) / methenyltetrahydrofolate cyclohydrolase: C1N71_11310, C1N71_12595.
* Coenzyme F420-0 <=> Coenzyme F420-1. Coenzyme F420-0 + GTP + L-Glutamate <=> Coenzyme F420-1 + GDP + Orthophosphate (R09399, EC 6.3.2.31). Catalysed by coenzyme F420-0:L-glutamate ligase / coenzyme F420-1:gamma-L-glutamate ligase: cofE (C1N71_10265).
* Coenzyme F420-1 <=> Coenzyme F420. Coenzyme F420-1 + GTP + L-Glutamate <=> Coenzyme F420 + GDP + Orthophosphate (R09400, EC 6.3.2.34). Catalysed by coenzyme F420-0:L-glutamate ligase / coenzyme F420-1:gamma-L-glutamate ligase: cofE.
* L-Aspartate <=> 4-Phospho-L-aspartate. ATP + L-Aspartate <=> ADP + 4-Phospho-L-aspartate (R00480, EC 2.7.2.4). Catalysed by aspartate kinase: C1N71_03100.
* 4-Phospho-L-aspartate <=> L-Aspartate 4-semialdehyde. L-Aspartate 4-semialdehyde + Orthophosphate + NADP+ <=> 4-Phospho-L-aspartate + NADPH + H+ (R02291, EC 1.2.1.11). Catalysed by aspartate-semialdehyde dehydrogenase: C1N71_03105.
* 2-Hydroxy-5-carboxymethylmuconate semialdehyde <=> 5-Carboxymethyl-2-hydroxymuconate. 2-Hydroxy-5-carboxymethylmuconate semialdehyde + NAD+ + H2O <=> 5-Carboxymethyl-2-hydroxymuconate + NADH + H+ (R04418, EC 1.2.1.60). Catalysed by 5-carboxymethyl-2-hydroxymuconic-semialdehyde dehydrogenase: hpaE (C1N71_04400).
* Ascorbate <=> L-Ascorbate 6-phosphate. Protein N(pi)-phospho-L-histidine + Ascorbate <=> Protein histidine + L-Ascorbate 6-phosphate (R07671, EC 2.7.1.194). Catalysed by ascorbate PTS system EIIA or EIIAB component: C1N71_03515, C1N71_14070; ascorbate PTS system EIIB component: C1N71_03520, C1N71_14075; ascorbate PTS system EIIC component: C1N71_01045, C1N71_14080.
* 3-Oxopropanoate <=> Acetyl-CoA. 3-Oxopropanoate + CoA + NAD+ <=> Acetyl-CoA + CO2 + NADH + H+ (R00705, EC 1.2.1.18, 1.2.1.27). Catalysed by malonate-semialdehyde dehydrogenase (acetylating) / methylmalonate-semialdehyde dehydrogenase: mmsA (C1N71_05935).
* 3-Oxopropanoate <=> Acetyl-CoA. 3-Oxopropanoate + CoA + NADP+ <=> Acetyl-CoA + CO2 + NADPH + H+ (R00706, EC 1.2.1.18). Catalysed by malonate-semialdehyde dehydrogenase (acetylating) / methylmalonate-semialdehyde dehydrogenase: mmsA.
* D-Fructose 6-phosphate <=> D-Fructose 1,6-bisphosphate. ATP + D-Fructose 6-phosphate <=> ADP + D-Fructose 1,6-bisphosphate (R00756, EC 2.7.1.11). Catalysed by ATP-dependent phosphofructokinase / diphosphate-dependent phosphofructokinase: C1N71_05310.
* Ectoine <=> N(alpha)-Acetyl-L-2,4-diaminobutyrate. Ectoine + H2O <=> N(alpha)-Acetyl-L-2,4-diaminobutyrate (R09800, EC 3.5.4.44). Catalysed by ectoine hydrolase: C1N71_08255.
* Acetaldehyde <=> Acetate. Acetaldehyde + NAD+ + H2O <=> Acetate + NADH + H+ (R00710, EC 1.2.1.3). Catalysed by aldehyde dehydrogenase (NAD+): C1N71_05465.
* Acetaldehyde <=> Acetate. Acetaldehyde + NADP+ + H2O <=> Acetate + NADPH + H+ (R00711, EC 1.2.1.-). Catalysed by aldehyde dehydrogenase: C1N71_11340.
* Glycolate <=> Glyoxylate. Glycolate + Oxygen <=> Glyoxylate + Hydrogen peroxide (R00475, EC 1.1.3.15). Catalysed by glycolate dehydrogenase FAD-linked subunit: C1N71_02405.
* Glycolate <=> Glyoxylate. Glycolate + Acceptor <=> Glyoxylate + Reduced acceptor (R00476, EC 1.1.99.14). Catalysed by glycolate dehydrogenase FAD-linked subunit: C1N71_02405.
* Pyruvate <=> Phosphoenolpyruvate. ATP + Pyruvate <=> ADP + Phosphoenolpyruvate (R00200, EC 2.7.1.40). Catalysed by pyruvate kinase: pyk (C1N71_07500).
* Pyruvate <=> Acetyl-CoA. Pyruvate + CoA + NAD+ <=> Acetyl-CoA + CO2 + NADH + H+ (R00209, EC 1.2.1.104). Catalysed by pyruvate dehydrogenase E1 component: aceE (C1N71_08195); dihydrolipoyl dehydrogenase: lpdA (C1N71_08010); pyruvate dehydrogenase E2 component (dihydrolipoyllysine-residue acetyltransferase): sucB (C1N71_08015), C1N71_11100.
* Pyruvate + Succinate semialdehyde <=> 2,4-Dihydroxyhept-2-enedioate. Succinate semialdehyde + Pyruvate <=> 2,4-Dihydroxyhept-2-enedioate (R01647, EC 4.1.2.52). Catalysed by 4-hydroxy-2-oxoheptanedioate aldolase: C1N71_04385.
* Succinate semialdehyde <=> Succinate. Succinate semialdehyde + NAD+ + H2O <=> Succinate + NADH + H+ (R00713, EC 1.2.1.16). Catalysed by succinate-semialdehyde dehydrogenase / glutarate-semialdehyde dehydrogenase: C1N71_00240, C1N71_00795, C1N71_03325, C1N71_11365.
* Succinate semialdehyde <=> Succinate. Succinate semialdehyde + NADP+ + H2O <=> Succinate + NADPH + H+ (R00714, EC 1.2.1.16, 1.2.1.79). Catalysed by succinate-semialdehyde dehydrogenase / glutarate-semialdehyde dehydrogenase: C1N71_00240, C1N71_00795, C1N71_03325, C1N71_11365.
* (S)-3-Hydroxybutanoyl-CoA <=> Acetoacetyl-CoA. (S)-3-Hydroxybutanoyl-CoA + NADP+ <=> Acetoacetyl-CoA + NADPH + H+ (R01976, EC 1.1.1.157). Catalysed by 3-hydroxybutyryl-CoA dehydrogenase: C1N71_05185, C1N71_10380, C1N71_13820.
* Oxaloacetate <=> Phosphoenolpyruvate. GTP + Oxaloacetate <=> GDP + Phosphoenolpyruvate + CO2 (R00431, EC 4.1.1.32). Catalysed by phosphoenolpyruvate carboxykinase (GTP): C1N71_10080.
